Inorganic Ion Transport and Metabolism in Escherichia coli str. K-12 substr. MG1655
Subsystem of OPyruModel (HelgeMonsson/MasterThesis), a genome-scale metabolic model of Escherichia coli str. K-12 substr. MG1655. It holds 118 reactions and 86 genes.
The model file names no subsystems; reactions are grouped by the subsystem or pathway that their identifiers have in BiGG, VMH, KEGG or MetaCyc, so a group may be only a fragment of its pathway.

reaction | equation | compartment | EC | gene rule | PMID
Silver transport out via proton antiport | Silver [cytosol] + H+ [extracellular space] -> Silver [extracellular space] + H+ [cytosol] | several | - | cusC [b0572] and cusB [b0574] and cusF [b0573] and cusA [b0575] | -
Aminoalkylphosphonate N-acetyltransferase | Acetyl-CoA + Aminomethylphosphonate -> 2-N-acetamidomethylphosphonate + CoA | cytosol | - | phnO [b4093] | -
Aerobactin reductase | 2 Aerobactin + FADH2 -> 2 Aerobactin minus Fe3 + FAD + 2 Fe2+ + 2 H+ | cytosol | - | - | -
Aerobactin secretion (to periplasm) | Aerobactin minus Fe3 [cytosol] + H+ [periplasm] -> Aerobactin minus Fe3 [periplasm] + H+ [cytosol] | several | - | - | -
Iron (Fe+2) transport out via proton antiport (periplasm) | Fe2+ [cytosol] + H+ [periplasm] -> Fe2+ [periplasm] + H+ [cytosol] | several | - | fieF [b3915] | -
Iron (II) transport via ABC system (periplasm) | ATP [cytosol] + Fe2+ [periplasm] + H2O [cytosol] -> ADP [cytosol] + Fe2+ [cytosol] + H+ [cytosol] + Phosphate [cytosol] | several | - | feoB [b3409] | -
Iron (II) transport in via proton symport (periplasm) | Fe2+ [periplasm] + H+ [periplasm] -> Fe2+ [cytosol] + H+ [cytosol] | several | - | mntH [b2392] | -
Iron (+2) transport in via permease (no H+) | Fe2+ [periplasm] -> Fe2+ [cytosol] | several | - | zupT [b3040] | -
Ferroxidase | 4 Fe2+ + 4 H+ + O2 -> 4 Fe3+ + 2 H2O | periplasm | 1.16.3.1 | cueO [b0123] or bfr [b3336] | -
Iron (III) transport via ABC system (periplasm to cytoplasm) | ATP [cytosol] + Fe3+ [periplasm] + H2O [cytosol] -> ADP [cytosol] + Fe3+ [cytosol] + H+ [cytosol] + Phosphate [cytosol] | several | 3.6.3.30 | - | -
Aerobactin reductase | 2 Aerobactin + Reduced FMN -> 2 Aerobactin minus Fe3 + 2 Fe2+ + FMN + 2 H+ | cytosol | - | - | -
Aerobactin reductase | 2 Aerobactin + Reduced riboflavin -> 2 Aerobactin minus Fe3 + 2 Fe2+ + 2 H+ + Riboflavin | cytosol | - | - | -
Aerobactin Fe-loading reaction (spontaneous) | Aerobactin minus Fe3 + Fe3+ -> Aerobactin | extracellular space | - | none (spontaneous) | -
Calcium (Ca+2) transport out via proton antiport (periplasm) | Calcium [cytosol] + H+ [periplasm] -> Calcium [periplasm] + H+ [cytosol] | several | - | chaA [b1216] | -
Calcium / sodium antiporter (1:1) | Calcium [cytosol] + Sodium [periplasm] <-> Calcium [periplasm] + Sodium [cytosol] | several | - | yrbG [b3196] | -
Chloride transport out via proton antiport (2:1) (periplasm) | 2 Chloride [periplasm] + H+ [cytosol] -> 2 Chloride [cytosol] + H+ [periplasm] | several | - | clcA [b0155] | -
Chloride ion transport in via diffusion (periplasm) | Chloride [periplasm] -> Chloride [cytosol] | several | - | clcB [b1592] | -
Coprogen(Fe(III)) reductase | 2 Coprogen + FADH2 -> 2 Coprogen unloaded (no Fe(III)) + FAD + 2 Fe2+ + 2 H+ | cytosol | - | - | -
Coprogen unloaded secretion | Coprogen unloaded (no Fe(III)) [cytosol] + H+ [periplasm] -> Coprogen unloaded (no Fe(III)) [periplasm] + H+ [cytosol] | several | - | - | -
Coprogen unloaded secretion (extracellular) | Coprogen unloaded (no Fe(III)) [periplasm] + H+ [periplasm] -> Coprogen unloaded (no Fe(III)) [extracellular space] + H+ [cytosol] | several | - | - | -
Coprogen Fe-loading reaction (spontaneaous) | Coprogen unloaded (no Fe(III)) + Fe3+ -> Coprogen | extracellular space | - | none (spontaneous) | -
Coprogen(Fe(III)) reductase | 2 Coprogen + Reduced FMN -> 2 Coprogen unloaded (no Fe(III)) + 2 Fe2+ + FMN + 2 H+ | cytosol | - | - | -
Coprogen(Fe(III)) reductase | 2 Coprogen + Reduced riboflavin -> 2 Coprogen unloaded (no Fe(III)) + 2 Fe2+ + 2 H+ + Riboflavin | cytosol | - | - | -
Copper (Cu +1) ABC transporter (periplasm) | ATP [cytosol] + Cu+ [cytosol] + H2O [cytosol] -> ADP [cytosol] + Cu+ [periplasm] + H+ [cytosol] + Phosphate [cytosol] | several | 3.6.3.54 | copA [b0484] | -
Cuprous Oxidase (Cu+1) | 4 Cu+ + 4 H+ + O2 -> 4 Copper + 2 H2O | periplasm | 1.16.3 | cueO [b0123] | -
Copper transport in via permease (no H+) | Copper [periplasm] -> Copper [cytosol] | several | - | zupT [b3040] | -
Copper (Cu+2) ABC transporter (periplasm) | ATP [cytosol] + Copper [cytosol] + H2O [cytosol] -> ADP [cytosol] + Copper [periplasm] + H+ [cytosol] + Phosphate [cytosol] | several | 3.6.3, 3.6.3.4 | zntA [b3469] | -
Cyanide sulfurtransferase (periplasmic) | Hydrogen cyanide + Thiosulfate -> H+ + Sulfite + Thiocyanate | periplasm | 2.8.1.1 | pspE [b1308] | -
23dhbsz3 Fe III transport via ABC system periplasm | ATP [cytosol] + 2-3-dihydroxybenzoylserine trimer-Fe-III [periplasm] + H2O [cytosol] -> ADP [cytosol] + 2-3-dihydroxybenzoylserine trimer-Fe-III [cytosol] + H+ [cytosol] + Phosphate [cytosol] | several | - | fepC [b0588] and fepG [b0589] and fepD [b0590] and fepB [b0592] | -
Fe(III)-(2,3-dihydroxybenzoylserine)3 reductase via NADPH | 2 2-3-dihydroxybenzoylserine trimer-Fe-III + NADPH -> 2 2-3-dihydroxybenzoylserine trimer + 2 Fe2+ + 3 H+ + NADP+ | cytosol | - | nfeF [b3070] | -
FMNH2-dependent monooxygenase | Reduced FMN + Isethionic acid + O2 -> FMN + Glycolaldehyde + H2O + H+ + Sulfite | cytosol | 1.14.14.5 | ssuD [b0935] | -
FMNH2-dependent monooxygenase (methanesulfonate) | Reduced FMN + Methanesulfonate + O2 -> Formaldehyde + FMN + H2O + H+ + Sulfite | cytosol | 1.14.14.34, 1.14.14.5, 1.14.14. | ssuD [b0935] | -
FMNH2-dependent monooxygenase (ethanesulfonate) | Ethanesulfonate + Reduced FMN + O2 -> Acetaldehyde + FMN + H2O + H+ + Sulfite | cytosol | - | ssuD [b0935] | -
FMNH2-dependent monooxygenase (butanesulfonate) | Butanesulfonate + Reduced FMN + O2 -> Butanal + FMN + H2O + H+ + Sulfite | cytosol | 1.14.14.5 | ssuD [b0935] | -
FMNH2-dependent monooxygenase (sulfoacetate) | Reduced FMN + O2 + Sulfoacetate -> FMN + Glyoxylate + H2O + H+ + Sulfite | cytosol | - | ssuD [b0935] | -
Ferric-dicitrate reductase via nadph | 2 Fe(III)dicitrate + NADPH -> 4 Citrate + 2 Fe2+ + H+ + NADP+ | cytosol | - | nfeF [b3070] | -
Iron transport from ferric-dicitrate via ABC system (periplasm) | ATP [cytosol] + Fe(III)dicitrate [periplasm] + H2O [cytosol] -> ADP [cytosol] + 2 Citrate [cytosol] + Fe3+ [cytosol] + H+ [cytosol] + Phosphate [cytosol] | several | - | fecE [b4287] and fecD [b4288] and fecC [b4289] and fecB [b4290] | -
Dicitrate Fe(III) binding (spontaneous) | 2 Citrate + Fe3+ -> Fe(III)dicitrate | extracellular space | - | none (spontaneous) | -
Ferric-dicitrate transport via ABC system (periplasm) | ATP [cytosol] + Fe(III)hydroxamate [periplasm] + H2O [cytosol] -> ADP [cytosol] + Fe(III)hydroxamate [cytosol] + H+ [cytosol] + Phosphate [cytosol] | several | - | fhuC [b0151] and fhuD [b0152] and fhuB [b0153] | -
Fe(III)hydroxamate reductase | FADH2 + 2 Fe(III)hydroxamate -> FAD + 2 Fe2+ + 2 Fe(III)hydoxamate, unloaded + 2 H+ | cytosol | - | - | -
Fe(III)hydroxamate unloaded secretion | Fe(III)hydoxamate, unloaded [cytosol] + H+ [periplasm] -> Fe(III)hydoxamate, unloaded [periplasm] + H+ [cytosol] | several | - | - | -
Fe(III)hydroxamate unloaded secretion (extracellular) | Fe(III)hydoxamate, unloaded [periplasm] + H+ [periplasm] -> Fe(III)hydoxamate, unloaded [extracellular space] + H+ [cytosol] | several | - | - | -
Fe(III) hydroxamate Fe-loading reaction (spontaneaous) | Fe3+ + Fe(III)hydoxamate, unloaded -> Fe(III)hydroxamate | extracellular space | - | none (spontaneous) | -
Fe(III)hydroxamate reductase | 2 Fe(III)hydroxamate + Reduced FMN -> 2 Fe2+ + 2 Fe(III)hydoxamate, unloaded + FMN + 2 H+ | cytosol | - | - | -
Fe(III)hydroxamate reductase | 2 Fe(III)hydroxamate + Reduced riboflavin -> 2 Fe2+ + 2 Fe(III)hydoxamate, unloaded + 2 H+ + Riboflavin | cytosol | - | - | -
Ferrichrome transport via ABC system (periplasm) | ATP [cytosol] + Ferrichrome [periplasm] + H2O [cytosol] -> ADP [cytosol] + Ferrichrome [cytosol] + H+ [cytosol] + Phosphate [cytosol] | several | 3.6.3.34 | fhuB [b0153] and fhuD [b0152] and fhuC [b0151] | -
Ferrichrome reductase | FADH2 + 2 Ferrichrome -> FAD + 2 Fe2+ + 2 Ferrichrome minus Fe(III) + 2 H+ | cytosol | - | - | -
Ferrichrome (minus Fe) secretion (to periplasm) | Ferrichrome minus Fe(III) [cytosol] + H+ [periplasm] -> Ferrichrome minus Fe(III) [periplasm] + H+ [cytosol] | several | - | - | -
Ferrichrome (minus Fe) secretion (to extracellular) | Ferrichrome minus Fe(III) [periplasm] + H+ [periplasm] -> Ferrichrome minus Fe(III) [extracellular space] + H+ [cytosol] | several | - | - | -
Ferrichrome Fe(III)-loading reaction (spontaneous) | Fe3+ + Ferrichrome minus Fe(III) -> Ferrichrome | extracellular space | - | none (spontaneous) | -
Ferrichrome reductase | 2 Ferrichrome + Reduced FMN -> 2 Fe2+ + 2 Ferrichrome minus Fe(III) + FMN + 2 H+ | cytosol | - | - | -
Ferrichrome reductase | 2 Ferrichrome + Reduced riboflavin -> 2 Fe2+ + 2 Ferrichrome minus Fe(III) + 2 H+ + Riboflavin | cytosol | - | - | -
Fe-enterobactin transport via ABC system (periplasm) | ATP [cytosol] + Fe-enterobactin [periplasm] + H2O [cytosol] -> ADP [cytosol] + Fe-enterobactin [cytosol] + H+ [cytosol] + Phosphate [cytosol] | several | 3.6.3.34 | fepG [b0589] and fepB [b0592] and fepD [b0590] and fepC [b0588] | -
Enterochelin Esterase (Fe containing) | Fe-enterobactin + H2O -> 2-3-dihydroxybenzoylserine trimer-Fe-III | cytosol | - | fes [b0585] | -
Fe-enterobactin reduction (Fe(III)-unloading) | FADH2 + 2 Fe-enterobactin -> 2 Enterochelin + FAD + 2 Fe2+ + 2 H+ | cytosol | - | - | -
Enterochelin Esterase | Enterochelin + 3 H2O -> 3 2,3-dihydroxybenzoylserine + 3 H+ | cytosol | 3.1.1 | fes [b0585] | -
Fe-enterobactin reduction (Fe(III)-unloading) | 2 Fe-enterobactin + Reduced FMN -> 2 Enterochelin + 2 Fe2+ + FMN + 2 H+ | cytosol | - | - | -
Fe-enterobactin reduction (Fe(III)-unloading) | 2 Fe-enterobactin + Reduced riboflavin -> 2 Enterochelin + 2 Fe2+ + 2 H+ + Riboflavin | cytosol | - | - | -
Fe-enterobactin reduction via nadph | 2 Fe-enterobactin + NADPH -> 2 Enterochelin + 2 Fe2+ + H+ + NADP+ | cytosol | - | nfeF [b3070] | -
Enterochelin transport (secretion periplasm) | Enterochelin [periplasm] + H+ [periplasm] -> Enterochelin [extracellular space] + H+ [cytosol] | several | - | tolC [b3035] | -
Enterobactin Fe(III) binding (spontaneous) | Enterochelin + Fe3+ -> Fe-enterobactin | extracellular space | - | none (spontaneous) | -
Ferroxamine transport via ABC system (periplasm) | ATP [cytosol] + Generic ferrioxamine-Fe-III [periplasm] + H2O [cytosol] -> ADP [cytosol] + Generic ferrioxamine-Fe-III [cytosol] + H+ [cytosol] + Phosphate [cytosol] | several | - | fhuD [b0152] and fhuB [b0153] and fhuC [b0151] | -
Ferroxamine reductase | FADH2 + 2 Generic ferrioxamine-Fe-III -> FAD + 2 Fe2+ + 2 Ferroxamine minus Fe(3) + 2 H+ | cytosol | - | fhuF [b4367] | -
Ferroxamine (minus Fe3) secretion (to periplasm) | Ferroxamine minus Fe(3) [cytosol] + H+ [periplasm] -> Ferroxamine minus Fe(3) [periplasm] + H+ [cytosol] | several | - | - | -
Ferroxamine (minus Fe3) secretion (to extracellular) | Ferroxamine minus Fe(3) [periplasm] + H+ [periplasm] -> Ferroxamine minus Fe(3) [extracellular space] + H+ [cytosol] | several | - | - | -
Ferroxamine Fe3-loading reaction (spontaneous) | Fe3+ + Ferroxamine minus Fe(3) -> Generic ferrioxamine-Fe-III | extracellular space | - | none (spontaneous) | -
Ferroxamine reductase | 2 Generic ferrioxamine-Fe-III + Reduced FMN -> 2 Fe2+ + 2 Ferroxamine minus Fe(3) + FMN + 2 H+ | cytosol | - | fhuF [b4367] | -
Ferroxamine reductase | 2 Generic ferrioxamine-Fe-III + Reduced riboflavin -> 2 Fe2+ + 2 Ferroxamine minus Fe(3) + 2 H+ + Riboflavin | cytosol | - | fhuF [b4367] | -
Hydrogen sulfide oxidation | Hydrogen sulfide + 2 O2 -> 2 H+ + Sulfate | cytosol | - | - | -
Mercury (Hg+2) ABC transporter (periplasm) | ATP [cytosol] + H2O [cytosol] + Mercury charged 2 [cytosol] -> ADP [cytosol] + H+ [cytosol] + Mercury charged 2 [periplasm] + Phosphate [cytosol] | several | - | zntA [b3469] | -
Mercury (Hg+2) transport out via proton antiport (periplasm) | H+ [periplasm] + Mercury charged 2 [cytosol] -> H+ [cytosol] + Mercury charged 2 [periplasm] | several | - | fieF [b3915] | -
Magnesium (Mg+2) transport in/out via proton antiport (periplasm) | 2 H+ [cytosol] + Magnesium [periplasm] <-> 2 H+ [periplasm] + Magnesium [cytosol] | several | - | - | -
Magnesium (+2) transport in via diffusion | Magnesium [periplasm] -> Magnesium [cytosol] | several | - | corA [b3816] | -
Magnesium (Mg+2) ABC transporter (ubtake, periplasm) | ATP [cytosol] + H2O [cytosol] + Magnesium [periplasm] -> ADP [cytosol] + H+ [cytosol] + Magnesium [cytosol] + Phosphate [cytosol] | several | 3.6.3.2 | mgtA [b4242] | -
Molybdate transport via ABC system (periplasm) | ATP [cytosol] + H2O [cytosol] + Molybdate [periplasm] -> ADP [cytosol] + H+ [cytosol] + Molybdate [cytosol] + Phosphate [cytosol] | several | 3.6.3.29 | (modB [b0764] and modC [b0765] and modA [b0763]) or (cysA [b2422] and cysW [b2423] and cysU [b2424] and sbp [b3917]) or (cysP [b2425] and cysA [b2422] and cysW [b2423] and cysU [b2424]) | -
Nitrious oxide transport (diffusion) | Nitrous oxide [periplasm] <-> Nitrous oxide [cytosol] | several | - | none (spontaneous) | -
Sodium proton antiporter (H:NA is 1.5) (periplasm) | 3 H+ [periplasm] + 2 Sodium [cytosol] -> 3 H+ [cytosol] + 2 Sodium [periplasm] | several | - | nhaB [b1186] | -
Sodium proton antiporter (H:NA is 2) (periplasm) | 2 H+ [periplasm] + Sodium [cytosol] -> 2 H+ [cytosol] + Sodium [periplasm] | several | - | nhaA [b0019] | -
Sodium transport out via proton antiport (cytoplasm to periplasm) | H+ [periplasm] + Sodium [cytosol] -> H+ [cytosol] + Sodium [periplasm] | several | - | mdfA [b0842] or chaA [b1216] | -
Ammonia reversible transport (periplasm) | Ammonium [periplasm] <-> Ammonium [cytosol] | several | - | amtB [b0451] (can also be spontaneous) | -
NO transport (diffusion) | Nitric oxide [periplasm] <-> Nitric oxide [cytosol] | several | - | none (spontaneous) | -
O2 transport via diffusion (periplasm) | O2 [periplasm] <-> O2 [cytosol] | several | - | none (spontaneous) | -
Phosphate reversible transport via symport (periplasm) | H+ [periplasm] + Phosphate [periplasm] -> H+ [cytosol] + Phosphate [cytosol] | several | - | pitA [b3493] or pitB [b2987] | -
Phosphate export via facillated diffusion (periplasm) | Phosphate [cytosol] -> Phosphate [periplasm] | several | - | yjbB [b4020] | -
Phosphate transport via ABC system (uptake, periplasm) | ATP [cytosol] + H2O [cytosol] + Phosphate [periplasm] -> ADP [cytosol] + H+ [cytosol] + 2 Phosphate [cytosol] | several | 3.6.3.27 | pstB [b3725] and pstC [b3727] and pstS [b3728] and pstA [b3726] | -
Selenatenate transport via ABC system (periplasm) | ATP [cytosol] + H2O [cytosol] + Selenate [periplasm] -> ADP [cytosol] + H+ [cytosol] + Phosphate [cytosol] + Selenate [cytosol] | several | - | (cysW [b2423] and cysA [b2422] and cysP [b2425] and cysU [b2424]) or (cysW [b2423] and cysA [b2422] and sbp [b3917] and cysU [b2424]) | -
Selenate reductase | Menaquinol 8 + Selenate -> H2O + Menaquinone 8 + Selenite | cytosol | - | ynfG [b1589] and ynfH [b1590] and ynfF [b1588] and ynfE [b1587] | -
Selenate glutathione reductase | 4 Reduced glutathione + 2 H+ + Selenite -> Selenodiglutathione + Oxidized glutathione + 3 H2O | cytosol | - | - | -
Selenate glutathione reductase II | Selenodiglutathione + H+ + NADPH -> Glutathiolselenolate + Reduced glutathione + NADP+ | cytosol | - | - | -
Selenate glutathione reductase III | Glutathiolselenolate + NADPH -> Reduced glutathione + NADP+ + Selenide | cytosol | - | - | -
Arsenate reductase | Arsenate + 2 Reduced glutathione -> Arsenite + Oxidized glutathione + H2O | cytosol | 1.20.4.1 | grxB [b1064] and arsC [b3503] | -
Selenite ABC transporter (periplasm) | ATP [cytosol] + H2O [cytosol] + Selenite [periplasm] -> ADP [cytosol] + H+ [cytosol] + Phosphate [cytosol] + Selenite [cytosol] | several | - | (cysW [b2423] and cysA [b2422] and cysP [b2425] and cysU [b2424]) or (cysW [b2423] and cysA [b2422] and sbp [b3917] and cysU [b2424]) | -
SO2 transport via diffusion (periplasm) | Sulfur dioxide [periplasm] <-> Sulfur dioxide [cytosol] | several | - | none (spontaneous) | -
Sulfate transport in via proton symport (periplasm to cytoplasm) | H+ [periplasm] + Sulfate [periplasm] -> H+ [cytosol] + Sulfate [cytosol] | several | - | cysZ [b2413] | -
Sulfate transport via ABC system (periplasm) | ATP [cytosol] + H2O [cytosol] + Sulfate [periplasm] -> ADP [cytosol] + H+ [cytosol] + Phosphate [cytosol] + Sulfate [cytosol] | several | 3.6.3.25 | (cysW [b2423] and cysU [b2424] and cysA [b2422] and cysP [b2425]) or (modB [b0764] and modC [b0765] and modA [b0763]) or (cysA [b2422] and cysW [b2423] and cysU [b2424] and sbp [b3917]) | -
Thiosulfate transport via ABC system (periplasm) | ATP [cytosol] + H2O [cytosol] + Thiosulfate [periplasm] -> ADP [cytosol] + H+ [cytosol] + Phosphate [cytosol] + Thiosulfate [cytosol] | several | 3.6.3.25 | (cysW [b2423] and cysA [b2422] and cysU [b2424] and sbp [b3917]) or (cysA [b2422] and cysP [b2425] and cysU [b2424] and cysW [b2423]) | -
Tungstate transport via ABC system (periplasm) | ATP [cytosol] + H2O [cytosol] + Tungstate [periplasm] -> ADP [cytosol] + H+ [cytosol] + Phosphate [cytosol] + Tungstate [cytosol] | several | 3.6.3.55 | modB [b0764] and modC [b0765] and modA [b0763] | -
Cadmium (Cd+2) ABC transporter (periplasm) | ATP [cytosol] + Cadmium [cytosol] + H2O [cytosol] -> ADP [cytosol] + Cadmium [periplasm] + H+ [cytosol] + Phosphate [cytosol] | several | 3.6.3.3, 3.6.3.46 | zntA [b3469] | -
Cadmium (+2) transport in via permease (no H+) | Cadmium [periplasm] -> Cadmium [cytosol] | several | - | zupT [b3040] | -
Cadmium (Cd+2) transport out via proton antiport (periplasm) | Cadmium [cytosol] + H+ [periplasm] -> Cadmium [periplasm] + H+ [cytosol] | several | - | fieF [b3915] or zitB [b0752] | -
Cobalt (Co+2) ABC transporter (periplasm) | ATP [cytosol] + Co2+ [cytosol] + H2O [cytosol] -> ADP [cytosol] + Co2+ [periplasm] + H+ [cytosol] + Phosphate [cytosol] | several | - | zntA [b3469] | -
Cobalt transport in via permease (no H+) | Co2+ [periplasm] -> Co2+ [cytosol] | several | - | zupT [b3040] or corA [b3816] | -
Cobalt (Co+2) transport out via proton antiport (periplasm) | Co2+ [cytosol] + H+ [periplasm] -> Co2+ [periplasm] + H+ [cytosol] | several | - | zitB [b0752] or fieF [b3915] | -
Potassium ABC transporter (periplasm) | ATP [cytosol] + H2O [cytosol] + Potassium [periplasm] -> ADP [cytosol] + H+ [cytosol] + Potassium [cytosol] + Phosphate [cytosol] | several | 3.6.3.10, 3.6.3.12 | (kdpA [b0698] and kdpB [b0697] and kdpC [b0696]) or (kdpA [b0698] and kdpC [b0696] and kdpB [b0697] and kdpF [b4513]) | -
Potassium transport out via proton antiport (periplasm) | H+ [periplasm] + Potassium [cytosol] -> H+ [cytosol] + Potassium [periplasm] | several | - | kefB [b3350] or kefC [b0047] or chaA [b1216] or mdfA [b0842] | -
Potassium transport in via proton symport (periplasm) | H+ [periplasm] + Potassium [periplasm] -> H+ [cytosol] + Potassium [cytosol] | several | - | (trkH [b3849] and sapD [b1291] and trkA [b3290]) or kch [b1250] or (sapD [b1291] and trkG [b1363] and trkA [b3290]) or kup [b3747] | -
Manganese (Mn+2) transport out via proton antiport (periplasm) | H+ [periplasm] + Manganese [cytosol] -> H+ [cytosol] + Manganese [periplasm] | several | - | fieF [b3915] or zitB [b0752] | -
Manganese transport in via permease (no H+) | Manganese [periplasm] -> Manganese [cytosol] | several | - | zupT [b3040] | -
Nickle (Ni+2) ABC transporter (periplasm) | ATP [cytosol] + H2O [cytosol] + Nickel [cytosol] -> ADP [cytosol] + H+ [cytosol] + Nickel [periplasm] + Phosphate [cytosol] | several | 3.6.3.24 | zntA [b3469] | -
Nickel (+2) transport in via permease (no H+) | Nickel [periplasm] -> Nickel [cytosol] | several | - | corA [b3816] | -
Nickle (Ni+2) transport out via proton antiport (periplasm) | H+ [periplasm] + Nickel [cytosol] -> H+ [cytosol] + Nickel [periplasm] | several | - | fieF [b3915] or zitB [b0752] | -
Nickel transport via ABC system (uptake, periplasm) | ATP [cytosol] + H2O [cytosol] + Nickel [periplasm] -> ADP [cytosol] + H+ [cytosol] + Nickel [cytosol] + Phosphate [cytosol] | several | 3.6.3.24 | (nikE [b3480] and nikA [b3476] and nikD [b3479] and nikB [b3477] and nikC [b3478]) or mgtA [b4242] | -
Nitrite transport in via proton symport, reversible (periplasm) | H+ [periplasm] + Nitrite [periplasm] <-> H+ [cytosol] + Nitrite [cytosol] | several | - | narK [b1223] or nirC [b3367] | -
Nitrate transport in via nitrite antiport (periplasm) | Nitrite [cytosol] + Nitrate [periplasm] -> Nitrite [periplasm] + Nitrate [cytosol] | several | - | narK [b1223] or narU [b1469] | -
Zinc (Zn+2) ABC transporter, efflux (periplasm) | ATP [cytosol] + H2O [cytosol] + Zinc [cytosol] -> ADP [cytosol] + H+ [cytosol] + Phosphate [cytosol] + Zinc [periplasm] | several | 3.6.3.5 | zntA [b3469] | -
Zinc transport in via permease (no H+) | Zinc [periplasm] -> Zinc [cytosol] | several | - | zupT [b3040] | -
Zinc (Zn+2) transport out via proton antiport (periplasm) | H+ [periplasm] + Zinc [cytosol] -> H+ [cytosol] + Zinc [periplasm] | several | - | fieF [b3915] or zitB [b0752] | -
Zinc (Zn+2) transport via ABC system (periplasm) | ATP [cytosol] + H2O [cytosol] + Zinc [periplasm] -> ADP [cytosol] + H+ [cytosol] + Phosphate [cytosol] + Zinc [cytosol] | several | 3.6.3.5 | znuB [b1859] and znuC [b1858] and znuA [b1857] | -

Genes: cusC, cusB, cusF, cusA, phnO, grxB, arsC, chaA, yrbG, zntA, fieF, zitB, zupT, clcA, clcB, corA, cueO, copA, pspE, fepC, fepG, fepD, fepB, fes, ssuD, feoB, mntH, nfeF, fecE, fecD, fecC, fecB, fhuC, fhuD, fhuB, tolC, fhuF, bfr, kdpA, kdpB, kdpC, kdpF, trkH, sapD, trkA, kch, trkG, kup, kefB, kefC, mdfA, mgtA, modB, modC, modA, cysA, cysW, cysU, sbp, cysP, nhaB, nhaA, amtB, nikE, nikA, nikD, nikB, nikC, narK, nirC, narU, pitA, pitB, yjbB, pstB, pstC, pstS, pstA, ynfG, ynfH, ynfF, ynfE, cysZ, znuB, znuC, znuA